De Novo Triacylglycerol Biosynthesis TG(i-24:0/a-13:0/19:0) (SMP0149715)

Organism: Mus musculus
Category: Metabolite Pathway / Metabolic

Reactions among these elements
1. Dihydroxyacetone phosphate + NADH => Glycerol 3-phosphate + NAD; catalysed by Glycerol-3-phosphate dehydrogenase [NAD(+)], cytoplasmic (Gpd1)
2. Isotetracosanoyl-CoA + Glycerol 3-phosphate => Coenzyme A + LysoPA(i-24:0/0:0); catalysed by Glycerol-3-phosphate acyltransferase (Gpam)
3. LysoPA(i-24:0/0:0) + Anteisotridecanoyl-CoA => Coenzyme A + PA(i-24:0/a-13:0); catalysed by 1-Acyl-sn-glycerol-3-phosphate acyltransferase (Agpat2)
4. PA(i-24:0/a-13:0) + Water => DG(i-24:0/a-13:0/0:0) + Phosphate; catalysed by Phosphatidate phosphatase (Lpin1)
5. DG(i-24:0/a-13:0/0:0) + Nonadecanoyl-CoA => TG(i-24:0/a-13:0/19:0) + Coenzyme A; catalysed by Diacylglycerol O-acyltransferase

Proteins
Glycerol-3-phosphate dehydrogenase [NAD(+)], cytoplasmic (Gpd1, P13707)

Metabolites
Anteisotridecanoyl-CoA; Coenzyme A; DG(i-24:0/a-13:0/0:0); Dihydroxyacetone phosphate; Glycerol 3-phosphate; Hydrogen Ion; Isotetracosanoyl-CoA; LysoPA(i-24:0/0:0); NAD; NADH; Nonadecanoyl-CoA; PA(i-24:0/a-13:0); Phosphate; TG(i-24:0/a-13:0/19:0); Water

Summary
A triglyceride (TG, triacylglycerol, TAG, or triacylglyceride) is an ester derived from glycerol and three fatty acids. Triglycerides are the main constituents of body fat in humans and other animals, as well as vegetable fat. They are also present in the blood to enable the bidirectional transference of adipose fat and blood glucose from the liver, and are a major component of human skin oils. (Wikipedia) De novo biosynthesis of triglycerides is also known as the phosphatidic acid pathway, and it is mainly associated with the liver and adipose tissue. All membrane-localized enzymes are coloured dark green in the image. First, dihydroxyacetone phosphate (or glycerone phosphate) from glycolysis is used by the cytosolic enzyme glycerol-3-phosphate dehydrogenase [NAD(+)] to synthesize sn-glycerol 3-phosphate. Second, the mitochondrial outer membrane enzyme glycerol-3-phosphate acyltransferase esterifies an acyl-group to the sn-1 position of sn-glycerol 3-phosphate to form 1-acyl-sn-glycerol 3-phosphate (lysophosphatidic acid or LPA). The next three steps are localized to the endoplasmic reticulum membrane. The enzyme 1-acyl-sn-glycerol-3-phosphate acyltransferase converts LPA into phosphatidic acid (1,2-diacyl-sn-glycerol 3-phosphate) by esterifying an acyl-group to the sn-2 position of the glycerol backbone. Next, magnesium-dependent phosphatidate phosphatase catalyzes the conversion of phosphatidic acid into diacylglycerol. Last, the enzyme diacylglycerol O-acyltransferase synthesizes triacylglycerol from diacylglycerol and a fatty acyl-CoA.

References
PMID 3027100, PMID 3755721, PMID 3015943, PMID 1721057, PMID 16682971, PMID 16141072, PMID 9299423, PMID 14656967, PMID 15367102, PMID 11792863, PMID 11138012, PMID 9789033